Reactions with no subsystem in an organism or community that the file does not name (part 40 of 47)
Subsystem of Mergem of draft translated to metanetx (mergem v1.1.0) (natJimenez/eukaryo_methods), a genome-scale metabolic model of an organism or community that the file does not name. It holds 3532 reactions and 4302 genes.

- an Nω-(1-hydroxy-2-oxopropyl)-[protein]-L-arginine + H2O -> a [protein]-L-arginine + (R)-lactate + H+ in the cytosol. protein deglycase, encoded by gp_EGW__ONE____FOUR____THREE____SIX____SEVEN______FOUR____SIX______ONE__.
- an N6-(1-hydroxy-2-oxopropyl)-[protein]-L-lysine + H2O -> a [protein]-L-lysine + (R)-lactate in the cytosol. protein deglycase, encoded by gp_EGW__ONE____FOUR____THREE____SIX____SEVEN______FOUR____SIX______ONE__.
- an S-(1-hydroxy-2-oxopropyl)-[protein]-L-cysteine + H2O -> a [protein]-L-cysteine + (R)-lactate + H+ in the cytosol. protein deglycase, encoded by gp_EGW__ONE____FOUR____THREE____SIX____SEVEN______FOUR____SIX______ONE__.
- an O6-methylguanine in DNA + a [protein]-L-cysteine -> a guanine in DNA + a [protein]-S-methyl-L-cysteine in the cytosol. O6-alkylguanine-DNA-alkyltransferase, encoded by gp_EGW__ONE____TWO____TWO____ZERO____ONE______FOUR____SIX______ONE__.
- palmitoyl-CoA + a [protein]-L-cysteine -> a [protein]-S-palmitoyl-L-cysteine + CoA in the cytosol. protein-cysteine S-palmitoyltransferase, encoded by gp_EGV__NINE____SEVEN____SIX____ZERO____THREE______FOUR____SIX______ONE__ or gp_EGW__ZERO____NINE____THREE____FIVE____SIX______FOUR____SIX______ONE__ or gp_EGV__NINE____FOUR____ONE____ONE____FOUR______FOUR____SIX______ONE__ or gp_EGW__ZERO____EIGHT____SIX____TWO____SEVEN______FOUR____SIX______ONE__ or gp_EGW__ZERO____THREE____FOUR____FOUR____ONE______FOUR____SIX______ONE__ or gp_EGV__NINE____NINE____TWO____EIGHT____SIX______FOUR____SIX______ONE__ or gp_EGV__NINE____SIX____THREE____EIGHT____NINE______FOUR____SIX______ONE__ or gp_EGV__NINE____SEVEN____THREE____TWO____NINE______FOUR____SIX______ONE__ or gp_EGV__NINE____ONE____EIGHT____ONE____SEVEN______FOUR____SIX______ONE__ or gp_EGV__NINE____FOUR____NINE____FOUR____ZERO______FOUR____SIX______ONE__ or gp_EGV__NINE____SEVEN____ZERO____FOUR____THREE______FOUR____SIX______ONE__ or gp_EGW__ZERO____ONE____NINE____FOUR____NINE______FOUR____SIX______ONE__ or gp_EGV__NINE____THREE____ONE____SIX____ONE______FOUR____SIX______ONE__ or gp_EGW__ONE____TWO____FOUR____FOUR____FOUR______FOUR____SIX______ONE__ or gp_EGW__ONE____ONE____THREE____EIGHT____EIGHT______FOUR____SIX______ONE__ or gp_EGW__ZERO____THREE____SIX____ZERO____THREE______FOUR____SIX______ONE__ or gp_EGW__ZERO____SIX____THREE____SIX____THREE______FOUR____SIX______ONE__ or gp_EGV__NINE____THREE____ONE____ZERO____NINE______FOUR____SIX______ONE__ or gp_EGV__NINE____FIVE____SEVEN____SIX____FOUR______FOUR____SIX______ONE__ or gp_EGW__ONE____ONE____TWO____EIGHT____ONE______FOUR____SIX______ONE__ or gp_EGW__ZERO____NINE____SIX____ONE____SEVEN______FOUR____SIX______ONE__.
- an O4-methylthymine in DNA + a [protein]-L-cysteine -> a thymine in DNA + a [protein]-S-methyl-L-cysteine in the cytosol. O4-methylthymine-DNA methyltransferase, encoded by gp_EGW__ONE____TWO____TWO____ZERO____ONE______FOUR____SIX______ONE__.
- p-nitrophenyl-α-D-galactopyranoside + H2O -> D-galactopyranose + 4-nitrophenol + H+ in the cytosol. alpha-galactosidase, encoded by gp_EGW__ONE____ZERO____SIX____EIGHT____THREE______FOUR____SIX______ONE__ or gp_EGV__NINE____FOUR____ONE____SEVEN____THREE______FOUR____SIX______ONE__.
- a [DNA]-(3')-diphospho-(5')-guanosine + H2O -> a [DNA]-nucleotide-3'-phosphate + GMP + 2 H+ in the cytosol. DNA-3'pp5'G guanylate hydrolase, encoded by gp_EGW__ZERO____TWO____THREE____NINE____NINE______FOUR____SIX______ONE__.
- an adenosine-5'-diphospho-5'-[DNA] + H2O -> AMP + a 5'-phospho-[DNA] + 2 H+ in the cytosol. 5'-App5'-DNA adenylate hydrolase, encoded by gp_EGW__ZERO____TWO____THREE____NINE____NINE______FOUR____SIX______ONE__.
- an adenosine-5'-diphospho-5'-(ribonucleotide)-[DNA] + H2O -> AMP + a 5'-phospho-(ribonucleotide)-[DNA] + 2 H+ in the cytosol. 5'-App5'-DNA adenylate hydrolase, encoded by gp_EGW__ZERO____TWO____THREE____NINE____NINE______FOUR____SIX______ONE__.
- guaosine-5'-diphospho-5'-[DNA] + H2O -> GMP + a 5'-phospho-[DNA] + 2 H+ in the cytosol. 5'-App5'-DNA adenylate hydrolase, encoded by gp_EGW__ZERO____TWO____THREE____NINE____NINE______FOUR____SIX______ONE__.
- L-djenkolate + H2O -> S-(sulfanylmethyl)-L-cysteine + pyruvate + ammonium in the cytosol. L-djenkolate β-lyase, encoded by gp_EGW__ZERO____FIVE____THREE____ZERO____FOUR______FOUR____SIX______ONE__ or gp_EGW__ONE____FOUR____ONE____SIX____FIVE______FOUR____SIX______ONE__ or gp_EGW__ZERO____EIGHT____SEVEN____FIVE____ZERO______FOUR____SIX______ONE__.
- 3-phenylpropionitrile + 2 H2O -> 3-phenylpropanoate + ammonium in the cytosol. nitrilase, encoded by gp_EGW__ZERO____EIGHT____FIVE____FIVE____FIVE______FOUR____SIX______ONE__.
- a long-linear α-D-glucan + H2O -> a linear malto-oligosaccharide in the cytosol. alpha-amylase, encoded by gp_EGV__NINE____SIX____SIX____ZERO____EIGHT______FOUR____SIX______ONE__ or gp_EGV__NINE____SIX____SIX____ZERO____NINE______FOUR____SIX______ONE__.
- UDP-α-D-galactose + an N-acetyl-α-D-galactosaminide -> a type 3 histo-blood group antigen precursor disaccharide + UDP + H+ in the cytosol. glycoprotein-N-acetylgalactosamine 3-beta-galactosyltransferase, encoded by gp_EGW__ZERO____FOUR____ZERO____SEVEN____EIGHT______FOUR____SIX______ONE__ or gp_EGV__NINE____ONE____THREE____FOUR____ZERO______FOUR____SIX______ONE__ or gp_EGW__ONE____ZERO____ONE____SEVEN____SEVEN______FOUR____SIX______ONE__.
- CMP-N-acetyl-β-neuraminate + a type 3 histo-blood group antigen precursor disaccharide -> an N-acetyl-α-neuraminyl-(2->3)-β-D-galactosyl-(1->3)-N-acetyl-α-D-galactosaminyl-R + CMP + H+ in the cytosol. CMP-N-acetylneuraminate:type 3 precursor disaccharide α-2,3-sialyltransferase, encoded by gp_EGW__ZERO____NINE____FIVE____ONE____FIVE______FOUR____SIX______ONE__ or gp_EGV__NINE____THREE____FIVE____NINE____ONE______FOUR____SIX______ONE__ or gp_EGW__ZERO____SEVEN____SIX____SEVEN____TWO______FOUR____SIX______ONE__ or gp_EGW__ONE____ZERO____EIGHT____FOUR____ONE______FOUR____SIX______ONE__ or gp_EGW__ONE____FOUR____FIVE____SEVEN____NINE______FOUR____SIX______ONE__ or gp_EGV__NINE____THREE____FIVE____NINE____ZERO______FOUR____SIX______ONE__ or gp_EGW__ZERO____FOUR____SIX____NINE____SEVEN______FOUR____SIX______ONE__ or gp_EGW__ONE____ONE____ONE____TWO____FIVE______FOUR____SIX______ONE__ or gp_EGW__ZERO____SEVEN____SIX____SEVEN____THREE______FOUR____SIX______ONE__ or gp_EGW__ZERO____FOUR____ONE____ONE____FIVE______FOUR____SIX______ONE__ or gp_EGW__ZERO____FOUR____SIX____NINE____SIX______FOUR____SIX______ONE__ or gp_EGV__NINE____THREE____FIVE____EIGHT____NINE______FOUR____SIX______ONE__.
- CMP-N-acetyl-β-neuraminate + an N-acetyl-α-neuraminyl-(2->3)-β-D-galactosyl-(1->3)-N-acetyl-α-D-galactosaminyl-R -> an N-acetyl-α-neuraminyl-(2->3)-β-D-galactosyl-(1->3)-[(α-N-acetylneuraminyl-(2->6)]-N-acetyl-α-D-galactosaminyl-R + CMP + H+ in the cytosol. α-N-acetylneuraminyl-2,3-β-galactosyl-1,3-N-acetylgalactosaminide 6-α-sialyltransferase, encoded by gp_EGV__NINE____THREE____FIVE____NINE____ONE______FOUR____SIX______ONE__ or gp_EGW__ZERO____SEVEN____SIX____SEVEN____TWO______FOUR____SIX______ONE__ or gp_EGV__NINE____THREE____FIVE____NINE____ZERO______FOUR____SIX______ONE__.
- CMP-N-acetyl-β-neuraminate + a type 3 histo-blood group antigen precursor disaccharide -> H+ + β-D-galactosyl-(1->3)-[(2→6)-N-acetyl-α-neuraminyl]-(N-acetyl-D-galactosaminyl)-R + CMP in the cytosol. N-acetyl-α-D-galactosaminide α-2,6-sialyltransferase, encoded by gp_EGW__ZERO____FOUR____SIX____NINE____SEVEN______FOUR____SIX______ONE__ or gp_EGW__ZERO____FOUR____SIX____NINE____SIX______FOUR____SIX______ONE__.
- CMP-N-acetyl-β-neuraminate + a β-D-galactoside -> an N-acetyl-α-neuraminyl-2,6-β-D-galactosyl-R + CMP + H+ in the cytosol. β-galactoside α-2,6-sialyltransferase, encoded by gp_EGV__NINE____EIGHT____EIGHT____ONE____EIGHT______FOUR____SIX______ONE__ or gp_EGW__ZERO____ONE____NINE____EIGHT____ONE______FOUR____SIX______ONE__.
- CMP-N-acetyl-β-neuraminate + a ganglioside GA1 -> a ganglioside GM1a + CMP + H+ in the cytosol. ganglioside GA1 α-2,3-sialyltransferase, encoded by gp_EGW__ONE____TWO____FOUR____THREE____TWO______FOUR____SIX______ONE__.
- CMP-N-acetyl-β-neuraminate + a ganglioside GA2 -> CMP + H+ + a ganglioside GM2 in the cytosol. ganglioside GA2 α-2,3-sialyltransferase, encoded by gp_EGW__ONE____TWO____FOUR____THREE____TWO______FOUR____SIX______ONE__.
- CMP-N-acetyl-β-neuraminate + a ganglioside GM2 -> a ganglioside GD2 + CMP + H+ in the cytosol. ganglioside GM2 α-2,8-sialyltransferase, encoded by gp_EGW__ZERO____ZERO____FIVE____SIX____TWO______FOUR____SIX______ONE__ or gp_EGW__ZERO____TWO____ZERO____FIVE____FOUR______FOUR____SIX______ONE__.
- UDP-α-D-galactose + core 3 -> β-D-galactosyl-(1→3)--N-acetyl-β-D-glucosaminyl-1,3-N-acetyl-α-D-galactosaminyl-R + UDP + H+ in the cytosol. globotetraosylceramide β-1,3-galactosyltransferase, encoded by gp_EGV__NINE____SEVEN____FOUR____SIX____EIGHT______FOUR____SIX______ONE__ or gp_EGW__ONE____ONE____TWO____TWO____FIVE______FOUR____SIX______ONE__ or gp_EGW__ONE____TWO____NINE____TWO____EIGHT______FOUR____SIX______ONE__ or gp_EGW__ZERO____FOUR____TWO____EIGHT____ZERO______FOUR____SIX______ONE__ or gp_EGV__NINE____NINE____EIGHT____THREE____SIX______FOUR____SIX______ONE__.
- a folate + NADPH + H+ -> a 7,8-dihydrofolate + NADP+ in the cytosol. folate reductase, encoded by gp_EGW__ONE____ONE____FIVE____ZERO____FOUR______FOUR____SIX______ONE__.
- a 7,8-dihydro-8-oxoguanine in DNA + H2O -> 7,8-dihydro-8-oxoguanine + an apurinic site within DNA in the cytosol. oxidized purine nucleobase lesion DNA N-glycosylase, encoded by gp_EGW__ONE____TWO____EIGHT____TWO____FOUR______FOUR____SIX______ONE__ or gp_EGW__ZERO____TWO____TWO____THREE____ONE______FOUR____SIX______ONE__ or gp_EGW__ZERO____FOUR____FOUR____FOUR____SIX______FOUR____SIX______ONE__ or gp_EGW__ZERO____SIX____ONE____EIGHT____EIGHT______FOUR____SIX______ONE__.
- a [protein]-N6-acetyl-L-lysine + oxygen + H2O -> a [protein]-(S)-2-amino-6-oxohexanoate + acetamide + hydrogen peroxide in the cytosol. protein-acetyllysine 6-oxidase, encoded by gp_EGV__NINE____ONE____NINE____SEVEN____FOUR______FOUR____SIX______ONE__ or gp_EGW__ONE____FOUR____SEVEN____TWO____ZERO______FOUR____SIX______ONE__ or gp_EGW__ONE____ONE____SEVEN____NINE____ZERO______FOUR____SIX______ONE__ or gp_EGV__NINE____NINE____TWO____NINE____NINE______FOUR____SIX______ONE__.
- roseoflavin 5'-phosphate + ATP + H+ -> roseoflavin adenine dinucleotide + diphosphate in the cytosol. RXN-18511, encoded by gp_EGV__NINE____EIGHT____ONE____ZERO____ZERO______FOUR____SIX______ONE__.
- an O-medium-chain-acyl-L-carnitine + H2O -> L-carnitine + a medium chain fatty acid + H+ in the cytosol. acylcarnitine hydrolase, encoded by gp_EGW__ONE____ONE____TWO____THREE____ZERO______FOUR____SIX______ONE__ or gp_EGW__ONE____FOUR____EIGHT____SIX____TWO______FOUR____SIX______ONE__ or gp_EGW__ONE____ONE____TWO____TWO____NINE______FOUR____SIX______ONE__.
- Man8GlcNAc2-[protein] (isomer 8A1,2,3B1,3) + 3 H2O -> Man5GlcNAc2-[protein] (isomer 5A1,2) + 3 β-D-mannopyranose in the cytosol. mannosyl-oligosaccharide 1,2-alpha-mannosidase, encoded by gp_EGW__ZERO____THREE____FOUR____THREE____SEVEN______FOUR____SIX______ONE__ or gp_EGV__NINE____FOUR____NINE____SIX____ZERO______FOUR____SIX______ONE__ or gp_EGW__ZERO____ZERO____FIVE____NINE____ZERO______FOUR____SIX______ONE__ or gp_EGW__ZERO____SEVEN____THREE____NINE____THREE______FOUR____SIX______ONE__ or gp_EGV__NINE____TWO____ZERO____THREE____SEVEN______FOUR____SIX______ONE__ or gp_EGV__NINE____TWO____SEVEN____SEVEN____FOUR______FOUR____SIX______ONE__ or gp_EGW__ONE____ZERO____SEVEN____TWO____SEVEN______FOUR____SIX______ONE__ or gp_EGW__ZERO____FIVE____EIGHT____ZERO____EIGHT______FOUR____SIX______ONE__ or gp_EGW__ONE____FOUR____NINE____SEVEN____SIX______FOUR____SIX______ONE__.
- Man9GlcNAc2-[protein] (isomer 9A1,2,3B1,2,3) + 4 H2O -> Man5GlcNAc2-[protein] (isomer 5A1,2) + 4 β-D-mannopyranose in the cytosol. mannosyl-oligosaccharide 1,2-alpha-mannosidase, encoded by gp_EGW__ZERO____THREE____FOUR____THREE____SEVEN______FOUR____SIX______ONE__ or gp_EGV__NINE____FOUR____NINE____SIX____ZERO______FOUR____SIX______ONE__ or gp_EGW__ZERO____ZERO____FIVE____NINE____ZERO______FOUR____SIX______ONE__ or gp_EGW__ZERO____SEVEN____THREE____NINE____THREE______FOUR____SIX______ONE__ or gp_EGV__NINE____TWO____SEVEN____SEVEN____FOUR______FOUR____SIX______ONE__ or gp_EGV__NINE____TWO____ZERO____THREE____SEVEN______FOUR____SIX______ONE__ or gp_EGW__ONE____ZERO____SEVEN____TWO____SEVEN______FOUR____SIX______ONE__ or gp_EGW__ZERO____FIVE____EIGHT____ZERO____EIGHT______FOUR____SIX______ONE__ or gp_EGW__ONE____FOUR____NINE____SEVEN____SIX______FOUR____SIX______ONE__.
- Man9GlcNAc2-[protein] (isomer 9A1,2,3B1,2,3) + H2O -> a [protein]-L-aspartate + α-D-Man-(1→2)-α-D-Man-(1→2)-α-D-Man-(1→3)-[α-D-Man-(1→2)-α-D-Man-(1→3)-[α-D-Man-(1→2)-α-D-Man-(1→6)]-α-D-Man-(1→6)]-β-D-Man-(1→4)-β-D-GlcNAc-(1→4)-α-D-glucosaminylamine in the cytosol. peptide:N-glycanase, encoded by gp_EGV__NINE____TWO____TWO____SIX____ZERO______FOUR____SIX______ONE__.
- a [protein]-5-hydroxy-L-lysine + oxygen + H2O -> a [protein]-(S)-2-amino-5-hydroxy-6-oxohexanoate + ammonium + hydrogen peroxide in the cytosol. RXN-18950, encoded by gp_EGV__NINE____ONE____NINE____SEVEN____FOUR______FOUR____SIX______ONE__ or gp_EGW__ONE____FOUR____SEVEN____TWO____ZERO______FOUR____SIX______ONE__ or gp_EGW__ONE____ONE____SEVEN____NINE____ZERO______FOUR____SIX______ONE__ or gp_EGV__NINE____NINE____TWO____NINE____NINE______FOUR____SIX______ONE__.
- benzylamine + H2O + oxygen -> benzaldehyde + ammonium + hydrogen peroxide in the cytosol. RXN-18951, encoded by gp_EGV__NINE____ONE____NINE____SEVEN____FOUR______FOUR____SIX______ONE__ or gp_EGW__ONE____ONE____SEVEN____NINE____ZERO______FOUR____SIX______ONE__ or gp_EGW__ONE____FOUR____SEVEN____TWO____ZERO______FOUR____SIX______ONE__ or gp_EGV__NINE____NINE____TWO____NINE____NINE______FOUR____SIX______ONE__.
- ε-(γ-L-glutamyl)-L-lysine -> L-lysine + 5-oxo-L-proline in the cytosol. gamma-glutamylaminecyclotransferase, encoded by gp_EGW__ZERO____NINE____THREE____SIX____SEVEN______FOUR____SIX______ONE__.
- 2 hispidin + hydrogen peroxide -> 3,14'-bihispidinyl + 2 H2O in the cytosol. RXN-19129, encoded by gp_EGV__NINE____SIX____SIX____ONE____FOUR______FOUR____SIX______ONE__ or gp_EGV__NINE____SIX____SIX____ONE____SIX______FOUR____SIX______ONE__ or gp_EGW__ZERO____FOUR____NINE____ONE____ZERO______FOUR____SIX______ONE__.
- a [protein]-L-glutamine + serotonin -> a [protein] N6-[(5-hydroxy-1H-indol-3-yl)ethyl]-L-glutamine + ammonium in the cytosol. protein-glutamine gamma-glutamyltransferase, encoded by gp_EGV__NINE____TWO____FOUR____FOUR____SEVEN______FOUR____SIX______ONE__ or gp_EGV__NINE____SEVEN____TWO____ZERO____SIX______FOUR____SIX______ONE__ or gp_EGW__ZERO____SIX____TWO____FIVE____EIGHT______FOUR____SIX______ONE__ or gp_EGV__NINE____EIGHT____TWO____THREE____THREE______FOUR____SIX______ONE__ or gp_EGV__NINE____SEVEN____NINE____NINE____TWO______FOUR____SIX______ONE__ or gp_EGV__NINE____SEVEN____TWO____ONE____SEVEN______FOUR____SIX______ONE__ or gp_EGV__NINE____TWO____FOUR____FOUR____SIX______FOUR____SIX______ONE__ or gp_EGV__NINE____SEVEN____TWO____ONE____NINE______FOUR____SIX______ONE__ or gp_EGW__ONE____ONE____TWO____SEVEN____NINE______FOUR____SIX______ONE__ or gp_EGV__NINE____SEVEN____TWO____ONE____EIGHT______FOUR____SIX______ONE__.
- a triglyceride + H2O -> a diglyceride + a fatty acid + H+ in the cytosol. RXN-19278, encoded by gp_EGW__ONE____ZERO____FOUR____FIVE____ZERO______FOUR____SIX______ONE__.
- a diglyceride + H2O -> a monoglyceride + a fatty acid + H+ in the cytosol. RXN-19279, encoded by gp_EGW__ONE____ZERO____FOUR____FIVE____ZERO______FOUR____SIX______ONE__.
- a monoglyceride + H2O -> glycerol + a fatty acid + H+ in the cytosol. RXN-19280, encoded by gp_EGW__ONE____ZERO____FOUR____FIVE____ZERO______FOUR____SIX______ONE__.
- 7,8-dihydrofolate monoglutamate + NADPH + H+ -> 5,6,7,8-tetrahydrofolate + NADP+ in the cytosol. RXN-19329, encoded by gp_EGW__ONE____ONE____FIVE____ZERO____FOUR______FOUR____SIX______ONE__.
- 2 ATP + 2 cob(II)alamin + a [reduced flavoprotein] -> 2 adenosylcobalamin + 2 triphosphate + 2 H+ + an [oxidized flavoprotein] in the cytosol. cobalamin adenosyltransferase, encoded by gp_EGW__ONE____ZERO____SIX____ONE____SIX______FOUR____SIX______ONE__.
- 2 ATP + 2 cob(II)yrinate a,c-diamide + a [reduced flavoprotein] -> 2 adenosyl-cob(III)yrinate a,c-diamide + 2 triphosphate + an [oxidized flavoprotein] + 2 H+ in the cytosol. cobinamide adenosyltransferase, encoded by gp_EGW__ONE____ZERO____SIX____ONE____SIX______FOUR____SIX______ONE__.
- 2 ATP + 2 cob(II)alamin-[CblC-CblD complex] + a [reduced flavoprotein] + 2 an apo-["base-off/His-on" B12-enzyme] -> 2 a holo-["base-off/His-on" B12-enzyme] + 2 triphosphate + an [oxidized flavoprotein] + 2 a [cyanocobalamin reductase CblC] + 2 a [cobalamin trafficking protein CblD] in the cytosol. RXN-19368, encoded by gp_EGW__ONE____ZERO____SIX____ONE____SIX______FOUR____SIX______ONE__.
- 2 ATP + 2 cob(II)alamin-[CblC-CblD complex] + a [reduced flavoprotein] + 2 an apo-methylmalonyl-CoA mutase -> 2 adenosylcobalamin-[methylmalonyl-CoA mutase] + 2 triphosphate + an [oxidized flavoprotein] + 2 a [cyanocobalamin reductase CblC] + 2 a [cobalamin trafficking protein CblD] in the cytosol. cob(I)alamin adenosyltransferase, encoded by gp_EGW__ONE____ZERO____SIX____ONE____SIX______FOUR____SIX______ONE__.
- amphetamine + oxygen + NADPH -> N-(1-phenylpropan-2-yl)hydroxylamine + H2O + NADP+ in the cytosol. amphetamine N-monooxygenase, encoded by gp_EGW__ZERO____NINE____TWO____TWO____SEVEN______FOUR____SIX______ONE__ or gp_EGW__ONE____ZERO____THREE____TWO____SIX______FOUR____SIX______ONE__ or gp_EGW__ZERO____THREE____TWO____NINE____FOUR______FOUR____SIX______ONE__ or gp_EGW__ONE____ZERO____THREE____TWO____FIVE______FOUR____SIX______ONE__ or gp_EGW__ZERO____THREE____TWO____NINE____FIVE______FOUR____SIX______ONE__.
- N-(1-phenylpropan-2-yl)hydroxylamine + oxygen + NADPH + H+ -> (E)-N-(1-phenylpropan-2-ylidene)hydroxylamine + 2 H2O + NADP+ in the cytosol. N-(1-phenylpropan-2-yl)hydroxylamine N-monooxygenase, encoded by gp_EGW__ZERO____NINE____TWO____TWO____SEVEN______FOUR____SIX______ONE__ or gp_EGW__ONE____ZERO____THREE____TWO____SIX______FOUR____SIX______ONE__ or gp_EGW__ZERO____THREE____TWO____NINE____FOUR______FOUR____SIX______ONE__ or gp_EGW__ONE____ZERO____THREE____TWO____FIVE______FOUR____SIX______ONE__ or gp_EGW__ZERO____THREE____TWO____NINE____FIVE______FOUR____SIX______ONE__.
- methamphetamine + oxygen + NADPH -> N-methyl-N-[(2S)-1-phenylpropan-2-yl]hydroxylamine + H2O + NADP+ in the cytosol. methamphetamine N-monooxygenase, encoded by gp_EGW__ZERO____NINE____TWO____TWO____SEVEN______FOUR____SIX______ONE__ or gp_EGW__ONE____ZERO____THREE____TWO____SIX______FOUR____SIX______ONE__ or gp_EGW__ZERO____THREE____TWO____NINE____FOUR______FOUR____SIX______ONE__ or gp_EGW__ONE____ZERO____THREE____TWO____FIVE______FOUR____SIX______ONE__ or gp_EGW__ZERO____THREE____TWO____NINE____FIVE______FOUR____SIX______ONE__.
- N-methyl-N-[(2S)-1-phenylpropan-2-yl]hydroxylamine + oxygen + NADPH + H+ -> (Z)-methyl(oxido)(1-phenylpropan-2-ylidene)azanium + 2 H2O + NADP+ in the cytosol. N-methyl-N-[(2S)-1-phenylpropan-2-yl]hydroxylamine N-monooxygenase, encoded by gp_EGW__ZERO____NINE____TWO____TWO____SEVEN______FOUR____SIX______ONE__ or gp_EGW__ONE____ZERO____THREE____TWO____SIX______FOUR____SIX______ONE__ or gp_EGW__ZERO____THREE____TWO____NINE____FOUR______FOUR____SIX______ONE__ or gp_EGW__ONE____ZERO____THREE____TWO____FIVE______FOUR____SIX______ONE__ or gp_EGW__ZERO____THREE____TWO____NINE____FIVE______FOUR____SIX______ONE__.
- an apo [peptidyl-carrier protein] + CoA -> adenosine 3',5'-bisphosphate + a holo [peptidyl-carrier protein] + H+ in the cytosol. holo-[acyl-carrier-protein] synthase, encoded by gp_EGV__NINE____TWO____EIGHT____SEVEN____FOUR______FOUR____SIX______ONE__ or gp_EGW__ZERO____NINE____SIX____FOUR____NINE______FOUR____SIX______ONE__.
- cyclic ADP-ribose + H2O -> 1-(5-phospho-β-D-ribosyl)-AMP + 3 H+ in the cytosol. RXN-19504, encoded by gp_EGV__NINE____EIGHT____SIX____THREE____ZERO______FOUR____SIX______ONE__.
- S-(6-hydroxy-4-methylhexan-4-yl)-L-cysteine + H2O -> 3-methyl-3-sulfanylhexan-1-ol + pyruvate + ammonium in the cytosol. S-(6-hydroxy-4-methylhexan-4-yl)-L-cysteine β-lyase, encoded by gp_EGW__ZERO____FIVE____THREE____ZERO____FOUR______FOUR____SIX______ONE__ or gp_EGW__ONE____FOUR____ONE____SIX____FIVE______FOUR____SIX______ONE__ or gp_EGW__ZERO____EIGHT____SEVEN____FIVE____ZERO______FOUR____SIX______ONE__.
- felinine + H2O -> 3-methyl-3-sulfanylbutan-1-ol + pyruvate + ammonium in the cytosol. felinine β-lyase, encoded by gp_EGW__ZERO____FIVE____THREE____ZERO____FOUR______FOUR____SIX______ONE__ or gp_EGW__ONE____FOUR____ONE____SIX____FIVE______FOUR____SIX______ONE__ or gp_EGW__ZERO____EIGHT____SEVEN____FIVE____ZERO______FOUR____SIX______ONE__.
- S-(1-hydroxyhexan-3-yl)-L-cysteine + H2O -> 3-sulfanylhexan-1-ol + pyruvate + ammonium in the cytosol. S-(1-hydroxyhexan-3-yl)-L-cysteine β-lyase, encoded by gp_EGW__ZERO____FIVE____THREE____ZERO____FOUR______FOUR____SIX______ONE__ or gp_EGW__ONE____FOUR____ONE____SIX____FIVE______FOUR____SIX______ONE__ or gp_EGW__ZERO____EIGHT____SEVEN____FIVE____ZERO______FOUR____SIX______ONE__.
- S-(4-hydroxy-3-methylbutan-2-yl)-L-cysteine + H2O -> 2-methyl-3-sulfanylbutan-1-ol + pyruvate + ammonium in the cytosol. S-(4-hydroxy-3-methylbutan-2-yl)-L-cysteine β-lyase, encoded by gp_EGW__ZERO____FIVE____THREE____ZERO____FOUR______FOUR____SIX______ONE__ or gp_EGW__ONE____FOUR____ONE____SIX____FIVE______FOUR____SIX______ONE__ or gp_EGW__ZERO____EIGHT____SEVEN____FIVE____ZERO______FOUR____SIX______ONE__.
- H2O + S-(5-hydroxypentan-3-yl)-L-cysteine -> 3-sulfanylpentan-1-ol + pyruvate + ammonium in the cytosol. RXN-19554, encoded by gp_EGW__ZERO____FIVE____THREE____ZERO____FOUR______FOUR____SIX______ONE__ or gp_EGW__ONE____FOUR____ONE____SIX____FIVE______FOUR____SIX______ONE__ or gp_EGW__ZERO____EIGHT____SEVEN____FIVE____ZERO______FOUR____SIX______ONE__.
- S-(4-hydroxy-2-methylpentan-2-yl)-L-cysteine + H2O -> 4-methyl-4-sulfanylpentan-2-ol + pyruvate + ammonium in the cytosol. RXN-19556, encoded by gp_EGW__ZERO____FIVE____THREE____ZERO____FOUR______FOUR____SIX______ONE__ or gp_EGW__ONE____FOUR____ONE____SIX____FIVE______FOUR____SIX______ONE__ or gp_EGW__ZERO____EIGHT____SEVEN____FIVE____ZERO______FOUR____SIX______ONE__.
- S-(4-oxo-2-methylpentan-2-yl)-L-cysteine + H2O -> 4-methyl-4-sulfanylpentan-2-one + pyruvate + ammonium in the cytosol. S-(4-oxo-2-methylpentan-2-yl)-L-cysteine β-lyase, encoded by gp_EGW__ZERO____FIVE____THREE____ZERO____FOUR______FOUR____SIX______ONE__ or gp_EGW__ONE____FOUR____ONE____SIX____FIVE______FOUR____SIX______ONE__ or gp_EGW__ZERO____EIGHT____SEVEN____FIVE____ZERO______FOUR____SIX______ONE__.
- S-benzyl-L-cysteine + H2O -> benzyl thiol + pyruvate + ammonium in the cytosol. S-benzyl-L-cysteine β-lyase, encoded by gp_EGW__ZERO____FIVE____THREE____ZERO____FOUR______FOUR____SIX______ONE__ or gp_EGW__ONE____FOUR____ONE____SIX____FIVE______FOUR____SIX______ONE__ or gp_EGW__ZERO____EIGHT____SEVEN____FIVE____ZERO______FOUR____SIX______ONE__.
- H2O + S-ethyl-L-cysteine -> ethanethiol + pyruvate + ammonium in the cytosol. S-ethyl-L-cysteine β-lyase, encoded by gp_EGW__ZERO____FIVE____THREE____ZERO____FOUR______FOUR____SIX______ONE__ or gp_EGW__ONE____FOUR____ONE____SIX____FIVE______FOUR____SIX______ONE__ or gp_EGW__ZERO____EIGHT____SEVEN____FIVE____ZERO______FOUR____SIX______ONE__.
- S-fenclorimyl-L-cysteine + H2O -> 6-chloro-2-phenyl-4-sulfanylpyrimidine + pyruvate + ammonium in the cytosol. S-fenclorimyl-L-cysteine β-lyase, encoded by gp_EGW__ZERO____FIVE____THREE____ZERO____FOUR______FOUR____SIX______ONE__ or gp_EGW__ONE____FOUR____ONE____SIX____FIVE______FOUR____SIX______ONE__ or gp_EGW__ZERO____EIGHT____SEVEN____FIVE____ZERO______FOUR____SIX______ONE__.
- 2,2-dichloroacetate + H2O -> glyoxylate + 2 chloride + 2 H+ in the cytosol. glutathione transferase, encoded by gp_EGW__ZERO____NINE____FOUR____ZERO____ONE______FOUR____SIX______ONE__ or gp_EGW__ZERO____TWO____ZERO____NINE____FIVE______FOUR____SIX______ONE__ or gp_EGV__NINE____TWO____SEVEN____SIX____FOUR______FOUR____SIX______ONE__ or gp_EGW__ONE____TWO____THREE____SIX____NINE______FOUR____SIX______ONE__ or gp_EGW__ZERO____FOUR____FOUR____SEVEN____ZERO______FOUR____SIX______ONE__ or gp_EGW__ONE____TWO____ONE____FIVE____FOUR______FOUR____SIX______ONE__ or gp_EGW__ZERO____SEVEN____SIX____FOUR____FOUR______FOUR____SIX______ONE__ or gp_EGW__ONE____THREE____SEVEN____FOUR____NINE______FOUR____SIX______ONE__ or gp_EGW__ONE____TWO____SEVEN____EIGHT____THREE______FOUR____SIX______ONE__ or gp_EGV__NINE____THREE____NINE____EIGHT____EIGHT______FOUR____SIX______ONE__ or gp_EGW__ZERO____SEVEN____FIVE____ONE____NINE______FOUR____SIX______ONE__ or gp_EGW__ZERO____EIGHT____THREE____EIGHT____SEVEN______FOUR____SIX______ONE__ or gp_EGW__ONE____TWO____ONE____FIVE____SIX______FOUR____SIX______ONE__ or gp_EGW__ONE____TWO____SEVEN____EIGHT____TWO______FOUR____SIX______ONE__ or gp_EGV__NINE____SIX____NINE____ZERO____FOUR______FOUR____SIX______ONE__ or gp_EGW__ZERO____SIX____SIX____ZERO____ONE______FOUR____SIX______ONE__ or gp_EGW__ONE____FOUR____FIVE____SEVEN____TWO______FOUR____SIX______ONE__ or gp_EGW__ONE____THREE____SEVEN____FIVE____ONE______FOUR____SIX______ONE__ or gp_EGW__ONE____FIVE____ONE____FOUR____SIX______FOUR____SIX______ONE__ or gp_EGW__ONE____TWO____ONE____FIVE____THREE______FOUR____SIX______ONE__ or gp_EGV__NINE____THREE____NINE____EIGHT____SEVEN______FOUR____SIX______ONE__ or gp_EGW__ONE____TWO____ONE____FIVE____FIVE______FOUR____SIX______ONE__ or gp_EGW__ONE____TWO____THREE____SEVEN____ZERO______FOUR____SIX______ONE__ or gp_EGW__ZERO____FOUR____FOUR____SIX____NINE______FOUR____SIX______ONE__ or gp_EGW__ZERO____SEVEN____SIX____FOUR____THREE______FOUR____SIX______ONE__ or gp_EGW__ZERO____FIVE____NINE____THREE____ZERO______FOUR____SIX______ONE__ or gp_EGV__NINE____TWO____SEVEN____SIX____FIVE______FOUR____SIX______ONE__ or gp_EGW__ONE____TWO____SEVEN____EIGHT____FOUR______FOUR____SIX______ONE__ or gp_EGV__NINE____ONE____NINE____FOUR____ZERO______FOUR____SIX______ONE__ or gp_EGV__NINE____TWO____NINE____TWO____FOUR______FOUR____SIX______ONE__ or gp_EGW__ZERO____ONE____NINE____FIVE____FIVE______FOUR____SIX______ONE__ or gp_EGW__ZERO____FOUR____FOUR____SIX____EIGHT______FOUR____SIX______ONE__ or gp_EGW__ZERO____TWO____FOUR____NINE____ZERO______FOUR____SIX______ONE__.
- chloride + hydrogen peroxide + H+ -> hypochlorous acid + H2O in the cytosol. chloride peroxygenase, encoded by gp_EGV__NINE____SIX____SIX____ONE____FOUR______FOUR____SIX______ONE__.
- tryptamine + secologanate -> (3αS,21S)-strictosidinate + H2O in the cytosol. RXN-19641, encoded by gp_EGW__ZERO____SIX____EIGHT____SEVEN____SEVEN______FOUR____SIX______ONE__.
- menaquinone-4 + 3 a reduced [NADPH-hemoprotein reductase] + 3 oxygen -> ω-carboxymenaquinone-4 + 3 an oxidized [NADPH-hemoprotein reductase] + 4 H2O + H+ in the cytosol. menaquinone-4 ω-hydroxylase, encoded by gp_EGV__NINE____FOUR____FIVE____FIVE____EIGHT______FOUR____SIX______ONE__ or gp_EGV__NINE____FIVE____FIVE____ZERO____ONE______FOUR____SIX______ONE__ or gp_EGV__NINE____FIVE____FOUR____NINE____FOUR______FOUR____SIX______ONE__ or gp_EGV__NINE____FIVE____FOUR____NINE____TWO______FOUR____SIX______ONE__ or gp_EGV__NINE____FOUR____FIVE____FIVE____SIX______FOUR____SIX______ONE__ or gp_EGV__NINE____FIVE____FOUR____NINE____THREE______FOUR____SIX______ONE__ or gp_EGV__NINE____FOUR____FIVE____FIVE____SEVEN______FOUR____SIX______ONE__ or gp_EGV__NINE____FIVE____FOUR____NINE____ONE______FOUR____SIX______ONE__ or gp_EGV__NINE____FOUR____FIVE____FIVE____FIVE______FOUR____SIX______ONE__ or gp_EGV__NINE____FIVE____FOUR____NINE____SIX______FOUR____SIX______ONE__ or gp_EGV__NINE____FOUR____FIVE____FIVE____NINE______FOUR____SIX______ONE__ or gp_EGV__NINE____SEVEN____FIVE____TWO____SIX______FOUR____SIX______ONE__.
- phylloquinone + 3 a reduced [NADPH-hemoprotein reductase] + 3 oxygen -> ω-carboxyphylloquinone + 3 an oxidized [NADPH-hemoprotein reductase] + 4 H2O + H+ in the cytosol. phylloquinone ω-hydroxylase, encoded by gp_EGV__NINE____FOUR____FIVE____FIVE____EIGHT______FOUR____SIX______ONE__ or gp_EGV__NINE____FIVE____FIVE____ZERO____ONE______FOUR____SIX______ONE__ or gp_EGV__NINE____FIVE____FOUR____NINE____FOUR______FOUR____SIX______ONE__ or gp_EGV__NINE____FIVE____FOUR____NINE____TWO______FOUR____SIX______ONE__ or gp_EGV__NINE____FOUR____FIVE____FIVE____SEVEN______FOUR____SIX______ONE__ or gp_EGV__NINE____FIVE____FOUR____NINE____THREE______FOUR____SIX______ONE__ or gp_EGV__NINE____FIVE____FOUR____NINE____ONE______FOUR____SIX______ONE__ or gp_EGV__NINE____FIVE____FOUR____NINE____SIX______FOUR____SIX______ONE__ or gp_EGV__NINE____FOUR____FIVE____FIVE____FIVE______FOUR____SIX______ONE__ or gp_EGV__NINE____FOUR____FIVE____FIVE____NINE______FOUR____SIX______ONE__ or gp_EGV__NINE____FOUR____FIVE____FIVE____SIX______FOUR____SIX______ONE__ or gp_EGV__NINE____SEVEN____FIVE____TWO____SIX______FOUR____SIX______ONE__.
- a glycyl-[tRNAAla] + H2O -> glycine + a tRNAAla + H+ in the cytosol. D-aminoacyl-tRNA deacylase, encoded by gp_EGW__ZERO____EIGHT____THREE____ZERO____ZERO______FOUR____SIX______ONE__ or gp_EGV__NINE____FIVE____THREE____NINE____SIX______FOUR____SIX______ONE__.
- a D-tyrosyl-[tRNATyr] + H2O -> D-tyrosine + a tRNATyr + H+ in the cytosol. D-aminoacyl-tRNA deacylase, encoded by gp_EGW__ZERO____EIGHT____THREE____ZERO____ZERO______FOUR____SIX______ONE__ or gp_EGV__NINE____FIVE____THREE____NINE____SIX______FOUR____SIX______ONE__.
- a D-aspartyl-[tRNAasp] + H2O -> D-aspartate + tRNAasp + H+ in the cytosol. D-aminoacyl-tRNA deacylase, encoded by gp_EGW__ZERO____EIGHT____THREE____ZERO____ZERO______FOUR____SIX______ONE__ or gp_EGV__NINE____FIVE____THREE____NINE____SIX______FOUR____SIX______ONE__.
- a D-tryptophanyl-[tRNATrp] + H2O -> D-tryptophan + a tRNATrp + H+ in the cytosol. D-aminoacyl-tRNA deacylase, encoded by gp_EGW__ZERO____EIGHT____THREE____ZERO____ZERO______FOUR____SIX______ONE__ or gp_EGV__NINE____FIVE____THREE____NINE____SIX______FOUR____SIX______ONE__.
- D-tryptophan + oxygen -> N-formyl-D-kynurenine in the cytosol. D-tryptophan 2,3-dioxygenase, encoded by gp_EGV__NINE____FIVE____TWO____THREE____ZERO______FOUR____SIX______ONE__ or gp_EGV__NINE____FIVE____TWO____TWO____NINE______FOUR____SIX______ONE__ or gp_EGW__ZERO____EIGHT____NINE____ZERO____EIGHT______FOUR____SIX______ONE__.
- (S)-malate + NAD+ -> pyruvate + CO2 + NADH in the cytosol. malate dehydrogenase (decarboxylating) (NAD+), encoded by gp_EGV__NINE____EIGHT____NINE____NINE____FOUR______FOUR____SIX______ONE__.
- p-nitrophenyl-β-D-galactoside + H2O -> 4-nitrophenol + D-galactopyranose + H+ in the cytosol. p-nitrophenyl-β-D-galactoside β-galactosidase, encoded by gp_EGW__ZERO____SEVEN____FOUR____ONE____TWO______FOUR____SIX______ONE__ or gp_EGW__ZERO____FOUR____SEVEN____ZERO____EIGHT______FOUR____SIX______ONE__ or gp_EGV__NINE____TWO____NINE____FOUR____FIVE______FOUR____SIX______ONE__ or gp_EGV__NINE____EIGHT____TWO____ZERO____SEVEN______FOUR____SIX______ONE__ or gp_EGV__NINE____EIGHT____NINE____SEVEN____EIGHT______FOUR____SIX______ONE__.
- S-adenosyl-L-methionine + tryptamine -> S-adenosyl-L-homocysteine + N-methyltryptamine + H+ in the cytosol. tryptamine N-methyltransferase, encoded by gp_EGV__NINE____THREE____TWO____SIX____FIVE______FOUR____SIX______ONE__ or gp_EGW__ZERO____FIVE____ONE____NINE____FOUR______FOUR____SIX______ONE__.
- S-adenosyl-L-methionine + (R)-norlaudanosoline -> S-adenosyl-L-homocysteine + (R)-laudanosoline + H+ in the cytosol. (R)-norlaudanosoline N-methyltransferase, encoded by gp_EGW__ZERO____FIVE____ONE____NINE____FOUR______FOUR____SIX______ONE__ or gp_EGV__NINE____THREE____TWO____SIX____FIVE______FOUR____SIX______ONE__.
- ATP + D-sedoheptulose -> ADP + D-sedoheptulose 1-phosphate + H+ in the cytosol. fructokinase, encoded by gp_EGV__NINE____SIX____THREE____FOUR____ZERO______FOUR____SIX______ONE__ or gp_EGV__NINE____SIX____FOUR____EIGHT____NINE______FOUR____SIX______ONE__ or gp_EGW__ZERO____EIGHT____SIX____TWO____SIX______FOUR____SIX______ONE__ or gp_EGW__ZERO____TWO____FOUR____TWO____ZERO______FOUR____SIX______ONE__ or gp_EGV__NINE____THREE____SEVEN____EIGHT____THREE______FOUR____SIX______ONE__ or gp_EGV__NINE____THREE____SEVEN____EIGHT____FOUR______FOUR____SIX______ONE__ or gp_EGV__NINE____FIVE____EIGHT____SIX____TWO______FOUR____SIX______ONE__.
- L-dithiothreitol + vitamin K 2,3-epoxide -> oxidized dithiothreitol + 2-hydroxy-2-methyl-3-phytyl-2,3-dihydronaphthoquinone in the cytosol. vitamin-K-epoxide reductase (warfarin-insensitive), encoded by gp_EGW__ZERO____THREE____TWO____FOUR____FOUR______FOUR____SIX______ONE__.
- an [RNA] containing cytidine + H2O -> an [RNA]-3'-cytidine-3'-phosphate + a 5'-hydroxy-ribonucleotide-3'-[RNA] + H+ in the cytosol. RXN-19932, encoded by gp_EGW__ONE____THREE____ONE____FOUR____EIGHT______FOUR____SIX______ONE__.
- an [RNA] containing uridine + H2O -> an [RNA]-3'-uridine-3'-phosphate + a 5'-hydroxy-ribonucleotide-3'-[RNA] + H+ in the cytosol. RXN-19933, encoded by gp_EGW__ONE____THREE____ONE____FOUR____EIGHT______FOUR____SIX______ONE__.
- a [peptide] with a C-terminal L-lysine + H2O -> a peptide + L-lysine in the cytosol. carboxypeptidase D, encoded by gp_EGW__ONE____TWO____ONE____SEVEN____FOUR______FOUR____SIX______ONE__ or gp_EGV__NINE____SIX____ZERO____ONE____THREE______FOUR____SIX______ONE__ or gp_EGW__ONE____THREE____THREE____THREE____SEVEN______FOUR____SIX______ONE__ or gp_EGV__NINE____EIGHT____ONE____NINE____SIX______FOUR____SIX______ONE__ or gp_EGW__ZERO____THREE____EIGHT____NINE____FIVE______FOUR____SIX______ONE__ or gp_EGV__NINE____ONE____FIVE____NINE____FIVE______FOUR____SIX______ONE__ or gp_EGV__NINE____EIGHT____ONE____NINE____FIVE______FOUR____SIX______ONE__ or gp_EGW__ONE____THREE____THREE____THREE____SIX______FOUR____SIX______ONE__.
- H2O + angiotensin I -> angiotensin II + L-histidyl-L-leucine in the cytosol. peptidyl-dipeptidase, encoded by gp_EGV__NINE____SIX____SEVEN____SEVEN____TWO______FOUR____SIX______ONE__ or gp_EGV__NINE____SIX____SEVEN____SEVEN____THREE______FOUR____SIX______ONE__ or gp_EGW__ZERO____ONE____SIX____FIVE____EIGHT______FOUR____SIX______ONE__ or gp_EGV__NINE____SIX____SEVEN____SEVEN____ONE______FOUR____SIX______ONE__.
- angiotensin II + H2O -> angiotensin-(1-7) + L-phenylalanine in the cytosol. angiotensin-converting enzyme 2, encoded by gp_EGW__ZERO____ONE____SIX____FIVE____EIGHT______FOUR____SIX______ONE__.
- L-phenylalanine + oxygen + H2O -> 3-phenyl-2-oxopropanoate + ammonia + H+ + hydrogen peroxide in the cytosol. RXN-17130, encoded by gp_EGW__ONE____FIVE____ZERO____ZERO____ZERO______FOUR____SIX______ONE__ or gp_EGW__ONE____THREE____FOUR____THREE____ONE______FOUR____SIX______ONE__ or gp_EGW__ZERO____EIGHT____ONE____FOUR____SIX______FOUR____SIX______ONE__ or gp_EGW__ONE____THREE____FOUR____THREE____TWO______FOUR____SIX______ONE__.
- 3-phenyl-2-oxopropanoate <-> enol-phenylpyruvate in the cytosol. phenylpyruvate tautomerase, encoded by gp_EGW__ONE____TWO____ONE____FIVE____SEVEN______FOUR____SIX______ONE__ or gp_EGW__ONE____TWO____ONE____FIVE____TWO______FOUR____SIX______ONE__.
- 2 geranylgeranyl diphosphate + a protein that ends with an XXCC sequence -> a geranylgeranylated protein that ends with a XXCC sequence + 2 diphosphate in the cytosol. Rab geranylgeranyltransferase, encoded by gp_EGW__ONE____ONE____FIVE____FOUR____SIX______FOUR____SIX______ONE__ or gp_EGV__NINE____FOUR____SIX____FIVE____ZERO______FOUR____SIX______ONE__ or gp_EGV__NINE____THREE____FIVE____NINE____THREE______FOUR____SIX______ONE__ or gp_EGW__ONE____ONE____FOUR____NINE____FOUR______FOUR____SIX______ONE__ or gp_EGW__ZERO____THREE____TWO____SEVEN____SIX______FOUR____SIX______ONE__ or gp_EGW__ZERO____FOUR____FOUR____FIVE____EIGHT______FOUR____SIX______ONE__.
- 2 geranylgeranyl diphosphate + a protein that ends with an XCXC sequence -> a geranylgeranylated protein that ends with a XCXC sequence + 2 diphosphate in the cytosol. Rab geranylgeranyltransferase, encoded by gp_EGW__ONE____ONE____FIVE____FOUR____SIX______FOUR____SIX______ONE__ or gp_EGV__NINE____FOUR____SIX____FIVE____ZERO______FOUR____SIX______ONE__ or gp_EGV__NINE____THREE____FIVE____NINE____THREE______FOUR____SIX______ONE__ or gp_EGW__ONE____ONE____FOUR____NINE____FOUR______FOUR____SIX______ONE__ or gp_EGW__ZERO____THREE____TWO____SEVEN____SIX______FOUR____SIX______ONE__ or gp_EGW__ZERO____FOUR____FOUR____FIVE____EIGHT______FOUR____SIX______ONE__.
- 2 geranylgeranyl diphosphate + a protein that ends with an CCXX sequence -> 2 diphosphate + a geranylgeranylated protein that ends with a CCXX sequence in the cytosol. Rab geranylgeranyltransferase, encoded by gp_EGV__NINE____FOUR____SIX____FIVE____ZERO______FOUR____SIX______ONE__ or gp_EGW__ONE____ONE____FIVE____FOUR____SIX______FOUR____SIX______ONE__ or gp_EGV__NINE____THREE____FIVE____NINE____THREE______FOUR____SIX______ONE__ or gp_EGW__ONE____ONE____FOUR____NINE____FOUR______FOUR____SIX______ONE__ or gp_EGW__ZERO____THREE____TWO____SEVEN____SIX______FOUR____SIX______ONE__ or gp_EGW__ZERO____FOUR____FOUR____FIVE____EIGHT______FOUR____SIX______ONE__.
- succinamate + H2O -> succinate + ammonium in the cytosol. succinamate hydrolase, encoded by gp_EGW__ZERO____SIX____ZERO____NINE____TWO______FOUR____SIX______ONE__ or gp_EGW__ZERO____FIVE____EIGHT____EIGHT____SEVEN______FOUR____SIX______ONE__.